GCF_964249565.1 (pascalaldo/bigg_models_data): Butanoate metabolism
Organism: an organism or community that the file does not name
13 reactions and 9 genes.
The model file names no subsystems; reactions are grouped by the subsystem or pathway that their identifiers have in BiGG, VMH, KEGG or MetaCyc, so a group may be only a fragment of its pathway.

reaction | equation | compartment | EC | gene rule | PMID
AAAN | Acetaldehyde + Acetyl-CoA + H+ + NADH ⇌ S-acetoin + CoA + NAD+ | cytosol | - | - | -
ALCD4y: Alcohol dehydrogenase (butanol) NADP depnedent | Butanol + NADP+ → Butanal + H+ + NADPH | cytosol | 1.1.1.-, 1.1.1.1, 1.1.1.188, 1.1.1.2, 1.1.1.21 | CLOINNGCF_964249565_00645 | -
BTDD_RR: R R  butanediol dehydrogenase | R R 2 3 Butanediol + NAD+ ⇌ R Acetoin + H+ + NADH | cytosol | 1.1.1.4 | CLOINNGCF_964249565_02555 or CLOINNGCF_964249565_02785 | -
ACTD: Acetoin dehydrogenase | R Acetoin + NAD+ → Diacetyl + H+ + NADH | cytosol | 1.1.1.303 | CLOINNGCF_964249565_02895 | -
ACTD_1 | Diacetyl + NADH + H+ → R Acetoin + NAD+ | cytosol | - | CLOINNGCF_964249565_00720 | -
ACTDa: Acetoin dehydrogenase | R Acetoin + NADP+ → Diacetyl + H+ + NADPH | cytosol | - | CLOINNGCF_964249565_02895 | -
SAOR | Diacetyl + NADH + H+ → S-acetoin + NAD+ | cytosol | - | CLOINNGCF_964249565_00720 | -
BUTKr: Butyrate kinase | ATP + Butyrate (n-C4:0) ⇌ ADP + Butanoyl phosphate | cytosol | 2.7.2.7 | - | -
PBUTT: Phosphate butyryltransferase | Butanoyl-CoA + Phosphate ⇌ Butanoyl phosphate + CoA | cytosol | 2.3.1.19 | CLOINNGCF_964249565_11475 | -
HBCO_nadp: 3-Hydroxybutanoyl-CoA:NADP+ oxidoreductase | Acetoacetyl-CoA + H+ + NADPH ⇌ (S)-3-Hydroxybutanoyl-CoA + NADP+ | cytosol | 1.1.1.157, 1.1.1.35 | CLOINNGCF_964249565_17505 | -
HCO3E: HCO3 equilibration reaction | CO2 + H2O ⇌ H+ + Bicarbonate | cytosol | 4.2.1.1 | CLOINNGCF_964249565_13570 (can also be spontaneous) | -
T2ECR | Crotonoyl-CoA + H+ + NADPH → Butanoyl-CoA + NADP+ | cytosol | - | CLOINNGCF_964249565_17520 | -
VACOAI_2 | 4 H+ + Vinylacetyl-CoA ⇌ Crotonyl-CoA | cytosol | - | - | -